Pathway: Terpenoid backbone biosynthesis - Campylobacter coli OR12
KEGG pathway ccoo00900
Organism: Campylobacter coli OR12 (Prokaryotes > Bacteria > Campylobacterota > Campylobacter)
The steps and any description are KEGG's general ones. This genome's genes are matched to them by orthology.
Class: Metabolism > Metabolism of terpenoids and polyketides

C5 isoprenoid biosynthesis, non-mevalonate pathway (module M00096, partly present):
1) D-Glyceraldehyde 3-phosphate + Pyruvate <=> 1-Deoxy-D-xylulose 5-phosphate. Pyruvate + D-Glyceraldehyde 3-phosphate <=> 1-Deoxy-D-xylulose 5-phosphate + CO2 (R05636, EC 2.2.1.7). Catalysed by 1-deoxy-D-xylulose-5-phosphate synthase: dxs (ATE51_03574).
2) 1-Deoxy-D-xylulose 5-phosphate => 2-C-Methyl-D-erythritol 4-phosphate. 2-C-Methyl-D-erythritol 4-phosphate + NADP+ <=> 1-Deoxy-D-xylulose 5-phosphate + NADPH + H+ (R05688, EC 1.1.1.267). Catalysed by 1-deoxy-D-xylulose-5-phosphate reductoisomerase: dxr (ATE51_00872).
3) 2-C-Methyl-D-erythritol 4-phosphate => 4-(Cytidine 5'-diphospho)-2-C-methyl-D-erythritol. 2-C-Methyl-D-erythritol 4-phosphate + CTP <=> 4-(Cytidine 5'-diphospho)-2-C-methyl-D-erythritol + Diphosphate (R05633, EC 2.7.7.60). Catalysed by 2-C-methyl-D-erythritol 4-phosphate cytidylyltransferase / 2-C-methyl-D-erythritol 2,4-cyclodiphosphate synthase: ispDF (ATE51_00332).
4) 4-(Cytidine 5'-diphospho)-2-C-methyl-D-erythritol => 2-Phospho-4-(cytidine 5'-diphospho)-2-C-methyl-D-erythritol. 4-(Cytidine 5'-diphospho)-2-C-methyl-D-erythritol + ATP <=> 2-Phospho-4-(cytidine 5'-diphospho)-2-C-methyl-D-erythritol + ADP (R05634, EC 2.7.1.148). Catalysed by 4-diphosphocytidyl-2-C-methyl-D-erythritol kinase: ispE (ATE51_01390).
5) 2-Phospho-4-(cytidine 5'-diphospho)-2-C-methyl-D-erythritol => 2-C-Methyl-D-erythritol 2,4-cyclodiphosphate. 2-Phospho-4-(cytidine 5'-diphospho)-2-C-methyl-D-erythritol <=> 2-C-Methyl-D-erythritol 2,4-cyclodiphosphate + CMP (R05637, EC 4.6.1.12). Catalysed by 2-C-methyl-D-erythritol 4-phosphate cytidylyltransferase / 2-C-methyl-D-erythritol 2,4-cyclodiphosphate synthase: ispDF.
6) 2-C-Methyl-D-erythritol 2,4-cyclodiphosphate => 1-Hydroxy-2-methyl-2-butenyl 4-diphosphate. 2-C-Methyl-D-erythritol 2,4-cyclodiphosphate + 2 Reduced ferredoxin <=> 1-Hydroxy-2-methyl-2-butenyl 4-diphosphate + H2O + 2 Oxidized ferredoxin (R08689, EC 1.17.7.1). Catalysed by (E)-4-hydroxy-3-methylbut-2-enyl-diphosphate synthase: ispG (ATE51_02248). Alternatively: 1-Hydroxy-2-methyl-2-butenyl 4-diphosphate + H2O + Oxidized flavodoxin <=> 2-C-Methyl-D-erythritol 2,4-cyclodiphosphate + Reduced flavodoxin (R10859, EC 1.17.7.3). Catalysed by (E)-4-hydroxy-3-methylbut-2-enyl-diphosphate synthase: ispG.
7) 1-Hydroxy-2-methyl-2-butenyl 4-diphosphate => Isopentenyl diphosphate. 1-Hydroxy-2-methyl-2-butenyl 4-diphosphate + 2 Reduced ferredoxin + 2 H+ <=> Isopentenyl diphosphate + 2 Oxidized ferredoxin + H2O (R05884, EC 1.17.7.4). Catalysed by 4-hydroxy-3-methylbut-2-en-1-yl diphosphate reductase: ispH (ATE51_01758).
8) Isopentenyl diphosphate <=> Dimethylallyl diphosphate. Reaction R01123. No gene is listed for this step.

C10-C20 isoprenoid biosynthesis, bacteria (module M00364, partly present):
1) Dimethylallyl diphosphate + Isopentenyl diphosphate => Geranyl diphosphate. Dimethylallyl diphosphate + Isopentenyl diphosphate <=> Diphosphate + Geranyl diphosphate (R01658, EC 2.5.1.1). Catalysed by geranylgeranyl diphosphate synthase, type II: ATE51_00230.
2) Geranyl diphosphate + Isopentenyl diphosphate => trans,trans-Farnesyl diphosphate. Geranyl diphosphate + Isopentenyl diphosphate <=> Diphosphate + trans,trans-Farnesyl diphosphate (R02003, EC 2.5.1.10). Catalysed by geranylgeranyl diphosphate synthase, type II: ATE51_00230.
3) trans,trans-Farnesyl diphosphate + Isopentenyl diphosphate => Geranylgeranyl diphosphate. trans,trans-Farnesyl diphosphate + Isopentenyl diphosphate <=> Diphosphate + Geranylgeranyl diphosphate (R02061, EC 2.5.1.29). Catalysed by geranylgeranyl diphosphate synthase, type II: ATE51_00230.

Further reactions:
trans-Anhydromevalonate 5-phosphate => Isopentenyl phosphate. trans-Anhydromevalonate 5-phosphate <=> Isopentenyl phosphate + CO2 (R12895, EC 4.1.1.126). Catalysed by flavin prenyltransferase: pad1 (ATE51_02112).
1-Hydroxy-2-methyl-2-butenyl 4-diphosphate => Dimethylallyl diphosphate. Dimethylallyl diphosphate + 2 Oxidized ferredoxin + H2O <=> 1-Hydroxy-2-methyl-2-butenyl 4-diphosphate + 2 Reduced ferredoxin + 2 H+ (R08210, EC 1.17.7.4). Catalysed by 4-hydroxy-3-methylbut-2-en-1-yl diphosphate reductase: ispH.
trans,trans-Farnesyl diphosphate => di-trans,poly-cis-Undecaprenyl diphosphate. trans,trans-Farnesyl diphosphate + 8 Isopentenyl diphosphate <=> di-trans,poly-cis-Undecaprenyl diphosphate + 8 Diphosphate (R06447, EC 2.5.1.31). Catalysed by undecaprenyl diphosphate synthase: uppS (ATE51_01994).
trans,trans-Farnesyl diphosphate => all-trans-Octaprenyl diphosphate. trans,trans-Farnesyl diphosphate + 5 Isopentenyl diphosphate <=> all-trans-Octaprenyl diphosphate + 5 Diphosphate (R09248, EC 2.5.1.90). Catalysed by octaprenyl-diphosphate synthase: ispB (ATE51_03126).
